SRR9274951.asm1 (Gibbons-Lab/2021_microbiome_course_data): Lysine metabolism
Organism: an organism or community that the file does not name
4 reactions and 3 genes.
The model file names no subsystems; reactions are grouped by the subsystem or pathway that their identifiers have in BiGG, VMH, KEGG or MetaCyc, so a group may be only a fragment of its pathway.

1. L-aminoadipate-semialdehyde dehydrogenase (NADH) (AASAD3), EC 1.2.1.31
   L 2 Aminoadipate 6 semialdehyde + H2O + Nicotinamide adenine dinucleotide → L 2 Aminoadipate + 2 H+ + Nicotinamide adenine dinucleotide - reduced  (cytosol)

2. 2 aminoadipate transaminase (AATA), EC 2.6.1.39
   2 Oxoadipate + L-Glutamate ⇌ L 2 Aminoadipate + 2-Oxoglutarate  (cytosol)
   Genes: k141_10_12 or k141_19_56

3. Glutaryl-CoA synthetase (GLCOAS), EC 6.2.1.6
   ATP + Coenzyme A + Glutarate → ADP + Glutaryl-CoA mitochondria + Phosphate  (cytosol)
   Genes: k141_26_159

4. Glutaryl CoAdihydrolipoamide S succinyltransferase (GLCOASYNT), EC 2.3.1.61
   S-Glutaryldihydrolipoamide + Coenzyme A ⇌ Dihydrolipoamide + Glutaryl-CoA mitochondria  (cytosol)

Genes: k141_10_12, k141_19_56, k141_26_159